guanosine nucleotides degradation III in an organism or community that the file does not name
Subsystem of B_wexlerae (DriesClose/Validation-PaRMMoSaHN), a genome-scale metabolic model of an organism or community that the file does not name. It holds 29 reactions and 10 genes.

reaction | equation | compartment | EC | gene rule | PMID
rxn00132_c0: Adenosine 5'-monophosphate phosphohydrolase | H2O + AMP -> Phosphate + Adenosine | cytosol | 3.1.3.5 | KMAKEL_13225 | -
rxn01138_c0: Adenosine:phosphate alpha-D-ribosyltransferase | Phosphate + Adenosine <-> Adenine + Ribose 1-phosphate | cytosol | 2.4.2.1 | KMAKEL_05730 or KMAKEL_16260 | -
rxn01859_c0: Deoxyadenosine:orthophosphate ribosyltransferase | Phosphate + Deoxyadenosine <-> Adenine + deoxyribose-1-phosphate | cytosol | 2.4.2.1 | KMAKEL_05730 or KMAKEL_16260 | -
rxn01446_c0: Deoxyguanosine:orthophosphate ribosyltransferase | Phosphate + Deoxyguanosine <-> Guanine + deoxyribose-1-phosphate | cytosol | 2.4.2.1 | KMAKEL_05730 or KMAKEL_16260 | -
rxn01225_c0: Guanine aminohydrolase | H2O + H+ + Guanine -> NH3 + XAN | cytosol | 3.5.4.3 | KMAKEL_05615 | -
rxn01297_c0: hypoxanthine:NAD+ oxidoreductase | H2O + NAD + HYXN <-> H+ + NADH + XAN | cytosol | 1.17.1.4, 1.1.1.204 | (KMAKEL_06070 or KMAKEL_18490 or KMAKEL_18905 or KMAKEL_18915 or KMAKEL_18925) and KMAKEL_18920 | -
rxn01522_c0: xanthine:NAD+ oxidoreductase | H2O + NAD + XAN <-> H+ + NADH + Urate | cytosol | 1.17.1.4, 1.1.1.204 | (KMAKEL_06070 or KMAKEL_18490 or KMAKEL_18905 or KMAKEL_18915) and KMAKEL_18920 and KMAKEL_18925 | -
rxn01548_c0: guanosine:phosphate alpha-D-ribosyltransferase | Phosphate + Guanosine <-> Ribose 1-phosphate + Guanine | cytosol | 2.4.2.1 | KMAKEL_05730 or KMAKEL_16260 | -
rxn01358_c0: inosine:phosphate alpha-D-ribosyltransferase | Phosphate + Inosine <-> Ribose 1-phosphate + HYXN | cytosol | 2.4.2.1 | KMAKEL_05730 or KMAKEL_16260 | -
rxn01985_c0: Deoxyinosine:orthophosphate ribosyltransferase | Phosphate + Deoxyinosine <-> HYXN + deoxyribose-1-phosphate | cytosol | 2.4.2.1 | KMAKEL_05730 or KMAKEL_16260 | -
rxn01799_c0: deoxyuridine:orthophosphate 2-deoxy-D-ribosyltransferase | Phosphate + Deoxyuridine <-> Uracil + deoxyribose-1-phosphate | cytosol | 2.4.2.1 | KMAKEL_05730 or KMAKEL_16260 | -
rxn01684_c0: purine-nucleoside:phosphate ribosyltransferase | Phosphate + Nebularine <-> Ribose 1-phosphate + Purine | cytosol | 2.4.2.1 | KMAKEL_05730 or KMAKEL_16260 | -
rxn00363_c0: Cytidine-5'-monophosphate phosphohydrolase | H2O + CMP -> Phosphate + Cytidine | cytosol | 3.1.3.5 | KMAKEL_13225 | -
rxn00708_c0: Uridine 5'-monophosphate phosphohydrolase | H2O + UMP -> Phosphate + Uridine | cytosol | 3.1.3.5 | KMAKEL_13225 | -
rxn00831_c0: Inosine 5'-monophosphate phosphohydrolase | H2O + IMP -> Phosphate + Inosine | cytosol | 3.1.3.5 | KMAKEL_13225 | -
rxn00913_c0: Guanosine 5'-monophosphate phosphohydrolase | H2O + GMP -> Phosphate + Guanosine | cytosol | 3.1.3.5 | KMAKEL_13225 | -
rxn01145_c0: Thymidylate 5'-phosphohydrolase | H2O + dTMP -> Phosphate + Thymidine | cytosol | 3.1.3.5 | KMAKEL_13225 | -
rxn01218_c0: 2'-Deoxycytidine 5'-monophosphate phosphohydrolase | H2O + dCMP -> Phosphate + Deoxycytidine | cytosol | 3.1.3.5 | KMAKEL_13225 | -
rxn01445_c0: 2'-Deoxyguanosine 5'-monophosphate phosphohydrolase | H2O + dGMP -> Phosphate + Deoxyguanosine | cytosol | 3.1.3.5 | KMAKEL_13225 | -
rxn01507_c0: 2'-Deoxyadenosine 5'-monophosphate phosphohydrolase | H2O + dAMP -> Phosphate + Deoxyadenosine | cytosol | 3.1.3.5 | KMAKEL_13225 | -
rxn01521_c0: 2'-Deoxyuridine 5'-monophosphate phosphohydrolase | H2O + dUMP -> Phosphate + Deoxyuridine | cytosol | 3.1.3.5 | KMAKEL_13225 | -
rxn01670_c0: Nicotinamide ribonucleotide phosphohydrolase | H2O + Nicotinamide ribonucleotide -> Phosphate + N-Ribosylnicotinamide | cytosol | 3.1.3.5 | KMAKEL_13225 | -
rxn01646_c0: N-Ribosylnicotinamide:orthophosphate ribosyltransferase | Phosphate + N-Ribosylnicotinamide -> H+ + Ribose 1-phosphate + Nicotinamide | cytosol | 2.4.2.1 | KMAKEL_05730 or KMAKEL_16260 | -
rxn01961_c0: Xanthosine 5'-phosphate phosphohydrolase | H2O + XMP -> Phosphate + Xanthosine | cytosol | 3.1.3.5 | KMAKEL_13225 | -
rxn01649_c0: Xanthosine:orthophosphate ribosyltransferase | Phosphate + Xanthosine -> Ribose 1-phosphate + XAN | cytosol | 2.4.2.1 | KMAKEL_05730 or KMAKEL_16260 | -
rxn02400_c0: Nicotinate D-ribonucleotide phosphohydrolase | H2O + Nicotinate ribonucleotide -> Phosphate + Nicotinate D-ribonucleoside | cytosol | 3.1.3.5 | KMAKEL_13225 | -
rxn01647_c0: Nicotinate D-ribonucleoside:orthophosphate ribosyltransferase | Phosphate + Nicotinate D-ribonucleoside -> H+ + Ribose 1-phosphate + Niacin | cytosol | 2.4.2.1 | KMAKEL_05730 or KMAKEL_16260 | -
rxn05050_c0: 5'-ribonucleotide phosphohydrolase | H2O + 5'-Ribonucleotide -> Phosphate + H+ + Ribonucleoside | cytosol | 3.1.3.5 | KMAKEL_13225 | -
rxn09010_c0: 5'-nucleotidase (dIMP) | H2O + dIMP -> Phosphate + Deoxyinosine | cytosol | 3.1.3.5 | KMAKEL_13225 | -